# Cardiolipin Biosynthesis CL(i-14:0/20:0/i-20:0/i-21:0) (PW248074)

Organism: Homo sapiens
Category: Metabolic

## Reactions among these elements
1. Dihydroxyacetone phosphate + NADH => Glycerol 3-phosphate + NAD; catalysed by Glycerol-3-phosphate dehydrogenase [NAD(+)], cytoplasmic (GPD1)
2. Isotetradecanoyl-CoA + Glycerol 3-phosphate => Coenzyme A + LysoPA(i-14:0/0:0); catalysed by Glycerol-3-phosphate acyltransferase (GPAM)

## Proteins
Glycerol-3-phosphate dehydrogenase [NAD(+)], cytoplasmic (GPD1, P21695); 1-Acyl-sn-glycerol-3-phosphate acyltransferase epsilon (AGPAT5, Q9NUQ2); Phosphatidate cytidylyltransferase 2 (CDS2, O95674); CDP-diacylglycerol--glycerol-3-phosphate 3-phosphatidyltransferase, mitochondrial (PGS1, Q32NB8); Phosphatidylglycerophosphatase and protein-tyrosine phosphatase 1 (PTPMT1, Q8WUK0); Cardiolipin synthase (CRLS1, Q9UJA2); Glycerol-3-phosphate acyltransferase

## Genes in the diagram
GPAM

## Metabolites
CDP-DG(i-20:0/i-21:0); Coenzyme A; Cytidine monophosphate; Cytidine triphosphate; Dihydroxyacetone phosphate; Eicosanoyl-CoA; Glycerol 3-phosphate; Hydrogen Ion; Isotetradecanoyl-CoA; LysoPA(i-14:0/0:0); NAD; NADH; PG(16:0/16:0); Phosphate; Pyrophosphate; Water

## Description
Cardiolipin (CL) is an important component of the inner mitochondrial membrane where it constitutes about 20% of the total lipid composition. It is essential for the optimal function of numerous enzymes that are involved in mitochondrial energy metabolism (Wikipedia). Cardiolipin biosynthesis occurs mainly in the mitochondria, but there also exists an alternative synthesis route for CDP-diacylglycerol that takes place in the endoplasmic reticulum. This second route may supplement this pathway. All membrane-localized enzymes are coloured dark green in the image. First, dihydroxyacetone phosphate (or glycerone phosphate) from glycolysis is used by the cytosolic enzyme glycerol-3-phosphate dehydrogenase [NAD(+)] to synthesize sn-glycerol 3-phosphate. Second, the mitochondrial outer membrane enzyme glycerol-3-phosphate acyltransferase esterifies an acyl-group to the sn-1 position of sn-glycerol 3-phosphate to form 1-acyl-sn-glycerol 3-phosphate (lysophosphatidic acid or LPA). Third, the enzyme 1-acyl-sn-glycerol-3-phosphate acyltransferase converts LPA into phosphatidic acid (PA or 1,2-diacyl-sn-glycerol 3-phosphate) by esterifying an acyl-group to the sn-2 position of the glycerol backbone. PA is then transferred to the inner mitochondrial membrane to continue cardiolipin synthesis. Fourth, magnesium-dependent phosphatidate cytidylyltransferase catalyzes the conversion of PA into CDP-diacylglycerol. Fifth, CDP-diacylglycerol--glycerol-3-phosphate 3-phosphatidyltransferase synthesizes phosphatidylglycerophosphate (PGP). Sixth, phosphatidylglycerophosphatase and protein-tyrosine phosphatase dephosphorylates PGP to form phosphatidylglycerol (PG). Last, cardiolipin synthase catalyzes the synthesis of cardiolipin by transferring a phosphatidyl group from a second CDP-diacylglycerol to PG. It requires a divalent metal cation cofactor.

## References
PMID 16678169, PMID 21173190, PMID 22409430, PMID 16460752